AGORA2 Lactobacillus iners SPIN 2503V10 D, a genome-scale metabolic model of Lactobacillus iners SPIN 2503V10 D: subsystems with one or two reactions
Reactions are grouped by the subsystem they have in other AGORA2 strains.

Zeatin biosynthesis
1. 2-Isopentenyl-diphosphate:ATP delta2-isopentenyltransferase
   ATP + Dimethylallyl diphosphate + H+ <=> Isopentenyladenosine-5-triphosphate + Diphosphate  (cytoplasm)
   Genes: folP [WP_006734199.1] or HMPREF9215_RS02610
2. 2-Isopentenyl-diphosphate:ADP delta2-isopentenyltransferase
   ADP + Dimethylallyl diphosphate + H+ <=> Isopnetenyladenosine-5-diphosphate + Diphosphate  (cytoplasm)
   Genes: folP [WP_006734199.1] or HMPREF9215_RS02610

Transport
1. 4-Aminobenzoate mitochondrial transport via diffusion
   4-Aminobenzoate [cytoplasm] <=> 4-Aminobenzoate [extracellular]

Aminobenzoate degradation
1. 4-Nitrophenyl phosphate phosphohydrolase, EC 3.1.3.1, 3.1.3.2, 3.1.3.41
   4-nitrophenyl phosphate(2-) + H2O => H+ + phosphate + 4-Hydroxynitrobenzene, p-Nitrophenol  (cytoplasm)
   Genes: WP_006734407.1

Tryptophan metabolism
1. Acetyl Coenzyme A C-Acetyltransferase, EC 2.3.1.9
   2 Acetyl-CoA <=> Acetoacetyl-CoA + CoA  (cytoplasm)
   Genes: WP_006734143.1 or HMPREF9215_RS02145 or HMPREF9215_RS02145

Glutathione metabolism
1. Alanyl Aminopeptidase (Cys-Gly), EC 3.4.11.1, 3.4.11.2, 3.4.11.23, 3.4.13.-, 3.4.13.18
   L-cysteinylglycine + H2O => L-cysteine + Glycine  (cytoplasm)
   Genes: HMPREF9215_RS06255 or HMPREF9215_RS02595 or WP_006729309.1
2. Gamma-glutamyltransferase, EC 2.3.2.2
   L-cysteinylglycine + L-glutamate => Reduced glutathione + H2O  (cytoplasm)

N-glycan degradation
1. CMP-N-acetylneuraminate:alpha-N-acetylneuraminyl-2,3-beta-D-galactoside alpha-2,8-N-acetylneuraminyltransferase
   CMP-N-acetyl-beta-neuraminate(2-) + alpha-N-acetylneuraminosyl-(2->3)-beta-D-galactosyl-(1->4)-beta-D-glucosylceramide(1-) <=> CMP + GD3 + H+  (cytoplasm)
   Genes: HMPREF9215_RS02560
2. CMP-N-acetylneuraminate:alpha-N-acetylneuraminyl-2,3-beta-D-galactoside alpha-2,8-N-acetylneuraminyltransferase
   alpha-N-Acetylneuraminyl-2,3-beta-D-galactosyl-R + CMP-N-acetyl-beta-neuraminate(2-) <=> alpha-N-Acetylneuraminyl-2,8-alpha-N-acetylneuraminyl-2,3-beta-D- galactosyl-R + CMP + H+  (cytoplasm)
   Genes: HMPREF9215_RS02560

Biotin metabolism
1. Biotin-amide amidohydrolase
   Biotin amide + H2O <=> Biotin + Ammonium  (cytoplasm)
   Genes: HMPREF9215_RS02165
2. Biotinidase (Biotin), EC 3.5.1.12
   Biocytin + H2O => Biotin + L-lysine  (cytoplasm)
   Genes: HMPREF9215_RS02165

Atrazine degradation
1. biuret amidohydrolase
   Biuret + H2O <=> Allophanate + Ammonium  (cytoplasm)
   Genes: HMPREF9215_RS01650 or def [WP_006734105.1]
2. Biuret amidohydrolase
   Biuret + H2O + H+ <=> CO2 + Ammonium + Urea  (cytoplasm)
   Genes: HMPREF9215_RS01650 or def [WP_006734105.1]

C5-branched dibasic acid metabolism
1. (3S)-citryl-CoA oxaloacetate-lyase (acetyl-CoA-forming)
   (3S)-Citryl-CoA <=> Acetyl-CoA + H+ + Oxaloacetate  (cytoplasm)
   Genes: WP_006734534.1
2. methyloxaloacetate carboxy-lyase (2-oxobutanoate-forming)
   2-Oxobutanoate + CO2 <=> H+ + Methyloxaloacetate  (cytoplasm)
   Genes: WP_006734344.1 or HMPREF9215_RS04455

Beta-alanine metabolism
1. N-(D-1-carboxyethyl)-beta-alanine:NAD+ oxidoreductase(beta-alanine-forming)
   beta-Alanopine + H2O + NAD+ <=> beta-alanine + H+ + NADH + Pyruvate  (cytoplasm)
   Genes: HMPREF9215_RS01695
2. N-Acetyl-beta-alanine amidohydrolase
   H2O + N-Acetyl-beta-alanine <=> Acetate + beta-alanine  (cytoplasm)
   Genes: HMPREF9215_RS00595 or WP_006734480.1 or WP_006734059.1 or HMPREF9215_RS05430

Glycine, serine, alanine, and threonine metabolism
1. choline dehydrogenase, EC 1.1.1.-, 1.1.1.1
   Choline + NAD+ => betaine aldehyde + H+ + NADH  (cytoplasm)
   Genes: HMPREF9215_RS01150

Heme synthesis
1. Ferrochelatase, Cytosol
   Fe2+ + Protoporphyrin => 2 H+ + Protoheme  (cytoplasm)
   Genes: HMPREF9215_RS03775

Drug metabolism
1. Cytosine Deaminase (5-Fluorocytosine)
   5-Fluorocytosine + H2O + H+ => 5-Fluorouracil + Ammonium  (cytoplasm)
   Genes: 879296.3.587.peg

Urea cycle
1. L-Glutamate 5-Semialdehyde Dehydratase (Spontaneous)
   L-Glutamate 5-semialdehyde => 1-Pyrroline-5-carboxylate + H2O + H+  (cytoplasm)

tRNA Charging
1. Glutamyl-tRNA synthetase, EC 6.1.1.17
   ATP + L-glutamate + tRNA (Glu) => AMP + L-Glutamyl-tRNA(Glu) + Diphosphate  (cytoplasm)
   Genes: HMPREF9215_RS01270

Glyoxylate and dicarboxylate metabolism
1. Glycerate Kinase, EC 2.7.1.165, 2.7.1.31
   ATP + D-glycerate => D-Glycerate 2-phosphate + ADP + H+  (cytoplasm)
   Genes: HMPREF9215_RS03180
2. hydroxypyruvate isomerase, EC 5.3.1.22
   3-hydroxypyruvate <=> 2-Hydroxy-3-oxopropanoate  (cytoplasm)
   Genes: lacA [WP_006728937.1] or lacB [WP_006728936.1]

Tetrahydrobiopterin metabolism
1. GTP Cyclohydrolase I, EC 3.5.4.16
   GTP + H2O => 7,8-dihydroneopterin 3-triphosphate(4-) + Formate + H+  (cytoplasm)
   Genes: 879296.3.503_1.peg

Sphingolipid metabolism
1. Sphingomyelin Phosphodiesterase, EC 3.1.4.12
   H2O + sphingomyelin betaine => choline phosphate(1-) + N-acylsphingosine + H+  (cytoplasm)
   Genes: WP_006734078.1

Inositol phosphate metabolism
1. ATP:1D-Myo-Inositol-1, 3, 4, 6-Tetrakisphosphate 5-Phosphotransferase, EC 2.7.1.140
   ATP + myo-inositol 1,3,4,6-tetrakisphosphate(8-) => ADP + H+ + myo-inositol 1,3,4,5,6-pentakisphosphate(10-)  (cytoplasm)
   Genes: HMPREF9215_RS00225

Biosynthesis of siderophore group nonribosomal peptides
1. isochorismatase, EC 3.3.2.1
   H2O + Isochorismate => 2,3-Dihydro-2,3-dihydroxybenzoate + Pyruvate  (cytoplasm)
   Genes: G6Z82_RS00510 [WP_006730249.1]

Lipopolysaccharide biosynthesis
1. 3-deoxy-manno-octulosonate cytidylyltransferase, EC 2.7.7.38
   CTP + 3-Deoxy-D-manno-2-octulosonate => CMP-3-deoxy-D-manno-octulosonate + Diphosphate  (cytoplasm)
   Genes: HMPREF9215_RS02445 or G6Z82_RS02630 [WP_006730922.1]

Ascorbate and aldarate metabolism
1. L-Gulono-1,4-lactone lactonohydrolase
   L-gulono-1,4-lactone + H2O <=> L-gulonate + H+  (cytoplasm)
   Genes: WP_006734242.1

Histone phosphorylation
1. [Protein]-L-serine epimerase
   Protein serine <=> [Protein]-D-serine  (cytoplasm)
   Genes: WP_006734266.1 or HMPREF9215_RS03405
2. ATP:protein-L-histidine N(pi)-phosphotransferase
   ATP + Protein histidine => ADP + H+ + Protein N-pros-phosphohistidine  (cytoplasm)
   Genes: HMPREF9215_RS01145 or HMPREF9215_RS02960 or WP_006730664.1 or WP_006730693.1

Primary amine metabolism
1. N-Methyl-2-oxoglutaramate methylamidohydrolase
   H2O + N-Methyl-2-oxoglutaramate <=> 2-Oxoglutarate + methylammonium  (cytoplasm)
   Genes: WP_006731952.1

Histidine metabolism
1. N-Formyl-L-aspartate amidohydrolase
   H2O + N-Formyl-L-aspartate <=> L-aspartate + Formate  (cytoplasm)
   Genes: HMPREF9215_RS00195

Unassigned
1. Oxaloacetate Decarboxylase, EC 1.1.1.38, 1.1.1.40, 4.1.1.-, 4.1.1.3
   H+ + Oxaloacetate => CO2 + Pyruvate  (cytoplasm)
   Genes: HMPREF9215_RS04455 or WP_006734344.1
2. ATP:(R)-Glycerate 3-Phosphotransferase Ec:2.7.1.31
   ATP + D-glycerate => 3-Phospho-D-glycerate + ADP + H+  (cytoplasm)
   Genes: HMPREF9215_RS04275 or HMPREF9215_RS03180

Cyanoamino acid metabolism
1. (Z)-phenylacetaldehyde-oxime hydro-lyase
   (Z)-Phenylacetaldehyde oxime <=> Benzyl cyanide + H2O  (cytoplasm)
   Genes: HMPREF9215_RS03250 or WP_006734240.1

Oxidative phosphorylation
1. Inorganic Diphosphatase, EC 3.6.1.1
   H2O + Diphosphate => H+ + 2 phosphate  (cytoplasm)
   Genes: HMPREF9215_RS04340 or WP_006734339.1

Selenoamino acid metabolism
1. Se-Adenosylselenohomocysteine Hydrolase, EC 3.3.1.1
   H2O + Se-Adenosylselenohomocysteine => Adenosine + Selenohomocysteine  (cytoplasm)
   Genes: G6Z82_RS00510 [WP_006730249.1]

ROS detoxification
1. hydrogen peroxide reductase (thioredoxin), EC 1.11.1.7
   Hydrogen peroxide + Reduced thioredoxin => 2 H2O + Oxidized thioredoxin  (cytoplasm)
   Genes: HMPREF9215_RS03415

Others
1. Trimetaphosphate hydrolase
   H2O + Trimetaphosphate <=> H+ + triphosphate(5-)  (cytoplasm)
   Genes: WP_006729453.1
2. triphosphoribosyl-dephospho-CoA synthase
   ATP + Dephospho-CoA + H+ <=> Adenine + 2-(5-triphosphoribosyl)-3-dephospho-CoA  (cytoplasm)
   Genes: upp [WP_006730115.1] or HMPREF9215_RS04935

CoA catabolism
1. ATP:Pantothenate 4-Phosphotransferase, EC 2.7.1.33
   N-[(R)-pantothenoyl]-L-cysteinate + ATP <=> N-((R)-4-Phosphopantothenoyl)-L-cysteine + ADP + H+  (cytoplasm)
   Genes: HMPREF9215_RS00340

Bile acid synthesis
1. Alcohol Dehydrogenase Bile Acid Biosynthesis
   NAD+ + 5beta-cholestane-3alpha,7alpha,26-triol <=> H+ + NADH + 3alpha,7alpha-dihydroxy-5beta-cholestan-26-al  (cytoplasm)
   Genes: HMPREF9215_RS01150